One subsystem of SRR9206270.asm1 (Gibbons-Lab/2021_microbiome_course_data), a genome-scale metabolic model of an organism or community that the file does not name: 3 reactions and 4 genes.
The model file names no subsystems; reactions are grouped by the subsystem or pathway that their identifiers have in BiGG, VMH, KEGG or MetaCyc, so a group may be only a fragment of its pathway.

1. Dihydrofolate reductase (NAD+), EC 1.5.1.3
   7,8-Dihydrofolate + H+ + NADH -> NAD+ + 5,6,7,8-Tetrahydrofolate  (cytosol)
   Genes: k141_68_214

2. Glycine cleavage complex, EC 2.1.2.10
   S Aminomethyldihydrolipoylprotein CH6NS2X + 5,6,7,8-Tetrahydrofolate -> Dihydrolipolprotein H2S2X + 5,10-Methylenetetrahydrofolate + Ammonium  (cytosol)
   Genes: k141_124_6 or (k141_124_6 and k141_53_4)

3. FGFT_1
   N1-(5-Phospho-D-ribosyl)glycinamide + H2O + 5,10-Methenyltetrahydrofolate -> N2-Formyl-N1-(5-phospho-D-ribosyl)glycinamide + 2 H+ + 5,6,7,8-Tetrahydrofolate  (cytosol)
   Genes: k141_120_58

Subsystem: One carbon pool by folate